blankName (saracardoso/Metabolic_Models), a genome-scale metabolic model of Homo sapiens: subsystems with one or two reactions

Fatty acid desaturation (odd-chain)
1. MAR02288, EC 1.14.19.1
   H+ + heptadecanoyl-CoA + NADPH + O2 => (10Z)-heptadecenoyl-CoA + 2 H2O + NADP+  (cytosol)
   Genes: SCD or SCD5
2. MAR02289, EC 1.14.19.1
   H+ + heptadecanoyl-CoA + NADPH + O2 => 9-heptadecenoyl-CoA + 2 H2O + NADP+  (cytosol)
   Genes: SCD or SCD5

Lipoic acid metabolism
1. MAR06397, EC 1.8.1.4
   H+ + lipoic acid + NADH <=> dihydrolipoate + NAD+  (cytosol)
   Genes: DLD

Beta oxidation of odd-chain fatty acids (peroxisomal)
1. MAR03056
   10 CoA + 10 H2O + 10 NAD+ + 10 O2 + tricosanoyl-CoA => 10 acetyl-CoA + 10 H+ + 10 H2O2 + 10 NADH + propanoyl-CoA  (peroxisome)
   Evidence: PMID 16756494 Closed in the default model.

Urea cycle
1. Carbon-Dioxide:Ammonia Ligase (ADP-Forming, Carbamate-Phosphorylating), EC 6.3.4.16
   2 ATP + CO2 + H2O + NH4+ => 2 ADP + carbamoyl-phosphate + 3 H+ + Pi  (mitochondria)
   Genes: CPS1
   Evidence: PMID 15897806, 175068, 2893372, 3886433, 4347313, 7248316 Closed in the default model.
2. RE0691C
   4-aminobutanal <=> 1-pyrroline + H2O  (cytosol)
   Evidence: PMID 10047787, 7040832

Vitamin C metabolism
1. RE2898C, EC 1.1.1.188
   monodehydroascorbate => dehydroascorbic acid + H+  (cytosol)
   Evidence: PMID 11160563 Closed in the default model.

Vitamin B2 metabolism
1. FAD Diphosphatase
   FAD + H2O => AMP + 2 H+ + FMN  (extracellular)
   Genes: ENPP1 Closed in the default model.

CoA catabolism
1. Lysosomal Acid Phosphorylase (CoA)
   H2O + CoA => Pi + dephospho-CoA  (extracellular) Closed in the default model.

Hippurate metabolism
1. Benzoyl Coenzyme A Formation
   ATP + CoA + benzoate => AMP + PPi + Benzoyl Coenzyme A  (mitochondria)
   Evidence: PMID 20849615, 23342949
2. Hippurate (Benzoylglycinate) Formation
   glycine + Benzoyl Coenzyme A => CoA + H+ + hippurate  (mitochondria)
   Evidence: PMID 20849615, 23342949